mko_drift_model_from_modelseed (xinlia/BuildGEM): Exchange and demand reactions
Organism: Methylomonas koyamae
57 reactions.

Boundary reactions, extracellular, both ways: H+; Fumarate; Succinate; L-methionine R-oxide; Pb; PPi; Cd2+; Cbl; H2O; L-Glutamate; Na+; Urea; Ca2+; Cu2+; Cys-Gly; NH3; L-Arginine; Ornithine; hexanesulfonate; K+; Phosphate; L-Methionine; Zn2+; ethanesulfonate; Taurine; Spermidine; D-Methionine; L-Aspartate; Gly-Cys; Putrescine; Heme; Fe2+; Isethionate; butanesulfonate; Sulfate; Co2+; L-Methionine S-oxide; 2-Oxoglutarate; Hg2+; D-Malate; L-Cysteate; MOPS; Sulfoacetate; Mg; H2S2O3; methanesulfonate; Ala-Ala; fe3; O2; Methanol; CO2; Enterobactin; Fe-enterochlin.
Boundary reactions, cytosol, leaves the system: S-Adenosyl-4-methylthio-2-oxobutanoate; Biomass; glycogen(n-1); 5'-Deoxyadenosine.